One subsystem of AGORA2 Escherichia coli KTE47, a genome-scale metabolic model of Escherichia coli KTE47, version 2.01: 13 reactions and 11 genes.

1. ATP:Pantothenate 4-Phosphotransferase, EC 2.7.1.33
   ATP + pantetheine <=> ADP + proton + Pantetheine 4-phosphate  (cytosol)
   Genes: 1182654.3.4765_7.peg

2. Phosphopantetheine Adenylyltransferase (Ec 2.7.7.3)
   ATP + proton + Pantetheine 4-phosphate => Dephospho-CoA + Diphosphate  (cytosol)
   Genes: 1182654.3.4244_15.peg

3. Dephospho Coenzyme A Kinase, EC 2.7.1.24
   ATP + Dephospho-CoA => ADP + Coenzyme A + proton  (cytosol)
   Genes: 1182654.3.529_12.peg

4. 2 dehydropantoate formaldehyde lyase 3 methyl 2 oxobutanoate forming
   2-Dehydropantoate <=> 3-methyl-2-oxobutanoate + formaldehyde  (cytosol)
   Genes: A1S3_RS00020

5. 3-methyl-2-oxobutanoate hydroxymethyltransferase, EC 2.1.2.11
   3-methyl-2-oxobutanoate + Water + 5,10-Methylenetetrahydrofolate => 2-Dehydropantoate + 5,6,7,8-Tetrahydrofolate  (cytosol)
   Genes: 1182654.3.565.peg

6. 2-dehydropantoate 2-reductase, EC 1.1.1.169
   2-Dehydropantoate + proton + Nicotinamide adenine dinucleotide phosphate - reduced => Nicotinamide adenine dinucleotide phosphate + (R)-Pantoate  (cytosol)
   Genes: 1182654.3.837.peg

7. pantothenate synthase, EC 6.3.2.1
   beta-alanine + ATP + (R)-Pantoate => AMP + proton + (R)-Pantothenate + Diphosphate  (cytosol)
   Genes: 1182654.3.564.peg

8. Pantothenate Kinase, EC 2.7.1.33
   ATP + (R)-Pantothenate => D-4-Phosphopantothenate + ADP + proton  (cytosol)
   Genes: 1182654.3.4765_7.peg

9. Phosphopantothenate-Cysteine Ligase, EC 6.3.2.-, 6.3.2.5
   D-4-Phosphopantothenate + ATP + L-cysteine => N-((R)-4-Phosphopantothenoyl)-L-cysteine + AMP + proton + Diphosphate  (cytosol)
   Genes: A1S3_RS02555

10. Phosphopantothenoylcysteine Decarboxylase, EC 4.1.1.36
   N-((R)-4-Phosphopantothenoyl)-L-cysteine + proton => Carbon dioxide + Pantetheine 4-phosphate  (cytosol)
   Genes: 1182654.3.4249.peg

11. (R)-4-Phosphopantothenate:L-Cysteine Ligase Ec:6.3.2.5
   D-4-Phosphopantothenate + CTP + L-cysteine => N-((R)-4-Phosphopantothenoyl)-L-cysteine + CMP + proton + Diphosphate  (cytosol)
   Genes: 1182654.3.4249.peg

12. acyl-carrier protein synthase, EC 2.7.8.7
   apoprotein + Coenzyme A => acyl carrier protein + proton + adenosine 3,5-bismonophosphate(4-)  (cytosol)
   Genes: A1S3_RS08135

13. [acyl-carrier-protein] phosphodiesterase, EC 3.1.4.14
   acyl carrier protein + Water => apoprotein + proton + Pantetheine 4-phosphate  (cytosol)
   Genes: A1S3_RS18760

Genes: A1S3_RS00020, A1S3_RS08135, A1S3_RS18760, 1182654.3.529_12.peg, 1182654.3.837.peg, 1182654.3.565.peg, 1182654.3.564.peg, 1182654.3.4765_7.peg, 1182654.3.4249.peg, A1S3_RS02555, 1182654.3.4244_15.peg

Subsystem: CoA synthesis